One subsystem of Recon205_20150128 (opencobra/cobratoolbox), a genome-scale metabolic model of Homo sapiens: 108 reactions and 36 genes.

reaction | equation | compartment | EC | gene rule | PMID
farnesyltranstransferase (trans,trans,cis-geranylgeranyl diphosphate-generating) | Isopentenyl diphosphate + Farnesyl diphosphate → Diphosphate + trans,trans,cis-Geranylgeranyl diphosphate | cytosol | 2.5.1.- | - | -
geranylgeranyltransferase (liver) | 17.6 Isopentenyl diphosphate + trans,trans,cis-Geranylgeranyl diphosphate → 17.6 Diphosphate + 0.1 Dehydrodolichol diphosphate, human liver homolog | cytosol | - | - | -
dehydrodolichol diphosphate phosphatase (liver) | Water + 0.1 Dehydrodolichol diphosphate, human liver homolog → proton + hydrogenphosphate + 0.1 Dehydrodolichol phosphate, human liver homolog | cytosol | - | - | 11425794
dehydrodolichol phosphate phosphatase (liver) | Water + 0.1 Dehydrodolichol phosphate, human liver homolog → hydrogenphosphate + 0.1 Dehydrodolichol, human liver homolog | cytosol | - | - | 11425794
dehydrodolichol reductase (liver) | proton + Nicotinamide adenine dinucleotide phosphate - reduced + 0.1 Dehydrodolichol, human liver homolog → Nicotinamide adenine dinucleotide phosphate + 0.1 Dolichol, human liver homolog | cytosol | - | - | 11425794
dolichol diffusion, human (liver) | 0.1 Dolichol, human liver homolog [endoplasmic reticulum] ⇌ 0.1 Dolichol, human liver homolog [cytosol] | several | - | - | -
Dolichol kinase, human (liver) | CTP + 0.1 Dolichol, human liver homolog → proton + CDP + 0.1 dolichyl phosphate(2-) | cytosol | 2.7.1.108 | - | -
Dolichyl-phosphate D-mannosyltransferase (liver) | GDP-alpha-D-mannose(2-) + 0.1 dolichyl phosphate(2-) → GDP + 0.1 Dolichyl phosphate D-mannose, human liver homolog | cytosol | 2.4.1.83 | (DPM3 and DPM2 and DPM1) or (DPM2 and DPM3 and DPM1) or (DPM2 and DPM3 and DPM1) or (DPM3 and DPM2 and DPM1) | 11420690
dolichol-phosphate mannose flippase (liver) | 0.1 Dolichyl phosphate D-mannose, human liver homolog [cytosol] → 0.1 Dolichyl phosphate D-mannose, human liver homolog [endoplasmic reticulum] | several | - | - | 12137737
dolichyl-phosphate-mannose-glycolipid alpha-mannosyltransferase (liver) | 0.1 Dolichyl phosphate D-mannose, human liver homolog + 0.1 (alpha-D-Mannosyl)4-beta-D-mannosyl-diacetylchitobiosyldiphosphodolichol, human liver homolog → 0.1 dolichyl phosphate(2-) + proton + 0.1 (alpha-D-Mannosyl)5-beta-D-mannosyl-diacetylchitobiosyldiphosphodolichol, human liver homolog | endoplasmic reticulum | 2.4.1.130 | (ALG3) or (ALG3) or (ALG3) or (ALG3) | -
dolichol phosphate flippase (liver) | 0.1 dolichyl phosphate(2-) [endoplasmic reticulum] → 0.1 dolichyl phosphate(2-) [cytosol] | several | - | - | 12137737
UDP-GlcNAc:dolichol-phosphate GlcNAc phosphotransferase (liver) | 0.1 dolichyl phosphate(2-) + UDP-N-acetyl-alpha-D-glucosamine(2-) → 0.1 N-Acetyl-D-glucosaminyldiphosphodolichol, human liver homolog + UMP | cytosol | 2.7.8.15 | (DPAGT1) or (DPAGT1) | -
UDP-GlcNAc:N-acetyl-D-glucosaminyl diphosphodolichol N-acetyl-D-glucosaminyltransferase (liver) | UDP-N-acetyl-alpha-D-glucosamine(2-) + 0.1 N-Acetyl-D-glucosaminyldiphosphodolichol, human liver homolog → proton + UDP + 0.1 N,N'-Diacetylchitobiosyldiphosphodolichol, human liver homolog | cytosol | 2.4.1.141 | - | -
GDPmannose:chitobiosyldiphosphodolichol beta-D-mannosyltransferase (liver) | 0.1 N,N'-Diacetylchitobiosyldiphosphodolichol, human liver homolog + GDP-alpha-D-mannose(2-) → proton + GDP + 0.1 beta-D-Mannosyldiacetylchitobiosyldiphosphodolichol, human liver homolog | cytosol | 2.4.1.142 | ALG1 | -
Glycolipid 1,3-alpha-D-mannosyltransferase (liver) | GDP-alpha-D-mannose(2-) + 0.1 beta-D-Mannosyldiacetylchitobiosyldiphosphodolichol, human liver homolog → proton + GDP + 0.1 alpha-D-mannosyl-beta-D-mannosyl-diacylchitobiosyldiphosphodolichol, human liver homolog | cytosol | 2.4.1.132 | (ALG2) or (ALG2) | -
Glycolipid 1,6-alpha-D-mannosyltransferase (liver) | GDP-alpha-D-mannose(2-) + 0.1 alpha-D-mannosyl-beta-D-mannosyl-diacylchitobiosyldiphosphodolichol, human liver homolog → proton + GDP + 0.1 (alpha-D-mannosyl)2-beta-D-mannosyl-diacetylchitobiosyldiphosphodolichol, human liver homolog | cytosol | - | - | -
Glycolipid 1,2-alpha-D-mannosyltransferase (liver) | GDP-alpha-D-mannose(2-) + 0.1 (alpha-D-mannosyl)2-beta-D-mannosyl-diacetylchitobiosyldiphosphodolichol, human liver homolog → proton + GDP + 0.1 (alpha-D-mannosyl)3-beta-D-mannosyl-diacetylchitodiphosphodolichol, human liver homolog | cytosol | 2.4.1.131 | - | -
Glycolipid 1,2-alpha-D-mannosyltransferase (liver) | GDP-alpha-D-mannose(2-) + 0.1 (alpha-D-mannosyl)3-beta-D-mannosyl-diacetylchitodiphosphodolichol, human liver homolog → proton + GDP + 0.1 (alpha-D-Mannosyl)4-beta-D-mannosyl-diacetylchitobiosyldiphosphodolichol, human liver homolog | cytosol | 2.4.1.131 | - | -
m4mpdol flippase | (alpha-D-Mannosyl)4-beta-D-mannosyl-diacetylchitobiosyldiphosphodolichol, human liver homolog [cytosol] → (alpha-D-Mannosyl)4-beta-D-mannosyl-diacetylchitobiosyldiphosphodolichol, human liver homolog [endoplasmic reticulum] | several | - | - | -
UDPglucose:dolichyl-phosphate beta-D-glucosyltransferase (liver) | 0.1 dolichyl phosphate(2-) + UDPglucose → UDP + 0.1 Dolichyl beta-D-glucosyl phosphate, human liver homolog | cytosol | 2.4.1.117 | ALG5 | 8280060
Dolichyl beta-D-glucosyl phosphate flippase (liver) | 0.1 Dolichyl beta-D-glucosyl phosphate, human liver homolog [cytosol] → 0.1 Dolichyl beta-D-glucosyl phosphate, human liver homolog [endoplasmic reticulum] | several | - | - | 12137737
Dolichyl-beta-D-glucosyl-phosphate dolichylphosphohydrolase (liver) | Water + 0.1 Dolichyl beta-D-glucosyl phosphate, human liver homolog → 0.1 dolichyl phosphate(2-) + proton + D-glucose | endoplasmic reticulum | 3.1.4.48 | - | 12137737
Dolichol-phosphate phosphohydrolase, human (liver) | Water + 0.1 dolichyl phosphate(2-) → hydrogenphosphate + 0.1 Dolichol, human liver homolog | endoplasmic reticulum | 3.1.3.51 | - | 11425794
dolichyl-phosphate-glucose-glycolipid alpha-glucosyltransferase (liver) | 0.1 Dolichyl beta-D-glucosyl phosphate, human liver homolog + 0.1 (alpha-D-Mannosyl)8-beta-D-mannosyl-diacetylchitobiosyldiphosphodolichol, human liver homolog → 0.1 dolichyl phosphate(2-) + proton + 0.1 alpha-D-Glucosyl-(alpha-D-mannosyl)8-beta-D-mannosyl-diacetylchitobiosyldiphosphodolichol, human liver homolog | endoplasmic reticulum | - | ALG6 | -
dolichyl-phosphate-glucose-glycolipid alpha-glucosyltransferase (liver) | 0.1 Dolichyl beta-D-glucosyl phosphate, human liver homolog + 0.1 alpha-D-Glucosyl-(alpha-D-mannosyl)8-beta-D-mannosyl-diacetylchitobiosyldiphosphodolichol, human liver homolog → 0.1 dolichyl phosphate(2-) + proton + 0.1 (alpha-D-Glucosyl)2-(alpha-D-mannosyl)8-beta-D-mannosyl-diacetylchitobiosyldiphosphodolichol, human liver homolog | endoplasmic reticulum | - | (ALG8) or (ALG8) or (ALG8) | -
dolichyl-phosphate-glucose-glycolipid alpha-glucosyltransferase (liver) | 0.1 Dolichyl beta-D-glucosyl phosphate, human liver homolog + 0.1 (alpha-D-Glucosyl)2-(alpha-D-mannosyl)8-beta-D-mannosyl-diacetylchitobiosyldiphosphodolichol, human liver homolog → 0.1 dolichyl phosphate(2-) + proton + 0.1 (alpha-D-Glucosyl)3-(alpha-D-mannosyl)8-beta-D-mannosyl-diacetylchitobiosyldiphosphodolichol, human liver homolog | endoplasmic reticulum | - | ALG10 | -
Dolichyl-diphosphooligosaccharide:protein-L-asparagine oligopolysaccharidotransferase (liver) | protein-linked asparagine residue (N-glycosylation site) + 0.1 (alpha-D-Glucosyl)3-(alpha-D-mannosyl)8-beta-D-mannosyl-diacetylchitobiosyldiphosphodolichol, human liver homolog → proton + 0.1 Dolichol diphosphate, human liver homolog + (alpha-D-Glucosyl)3-(alpha-D-mannosyl)8-beta-D-mannosyl-diacetylchitobiosyl-L-asparagine (protein) | endoplasmic reticulum | 2.4.1.119 | RPN2 and DDOST and RPN1 and DAD1 | -
Dolichyl-diphosphate phosphohydrolase, human (liver) | Water + 0.1 Dolichol diphosphate, human liver homolog → 0.1 dolichyl phosphate(2-) + proton + hydrogenphosphate | endoplasmic reticulum | 3.6.1.43 | DOLPP1 | 12137737
g3m8masn transport from endoplasmic reticulum to Golgi apparatus | (alpha-D-Glucosyl)3-(alpha-D-mannosyl)8-beta-D-mannosyl-diacetylchitobiosyl-L-asparagine (protein) [endoplasmic reticulum] → (alpha-D-Glucosyl)3-(alpha-D-mannosyl)8-beta-D-mannosyl-diacetylchitobiosyl-L-asparagine (protein) [Golgi apparatus] | several | - | - | 11007802
Endomannosidase (glc3man-producing), Golgi apparatus | Water + (alpha-D-Glucosyl)3-(alpha-D-mannosyl)8-beta-D-mannosyl-diacetylchitobiosyl-L-asparagine (protein) → (alpha-D-mannosyl)7-beta-D-mannosyl-diacetylchitobiosyl-L-asparagine, isoform A (protein) + glucose-1,2-(2)[glucose-1,3]-mannose oligosaccharide | Golgi apparatus | - | - | 11007802, 12770767
mannosyl-oligosaccharide 1,2-alpha-mannosidase, Golgi apparatus | Water + (alpha-D-mannosyl)7-beta-D-mannosyl-diacetylchitobiosyl-L-asparagine, isoform A (protein) → D-Mannose + (alpha-D-mannosyl)6-beta-D-mannosyl-diacetylchitobiosyl-L-asparagine (protein) | Golgi apparatus | 3.2.1.113 | MAN1C1 | 10915796
mannosyl-oligosaccharide 1,2-alpha-mannosidase, Golgi apparatus | Water + (alpha-D-mannosyl)6-beta-D-mannosyl-diacetylchitobiosyl-L-asparagine (protein) → D-Mannose + (alpha-D-mannosyl)5-beta-D-mannosyl-diacetylchitobiosyl-L-asparagine (protein) | Golgi apparatus | 3.2.1.113 | MAN1C1 | 10915796
mannosyl-oligosaccharide 1,2-alpha-mannosidase, Golgi apparatus | Water + (alpha-D-mannosyl)5-beta-D-mannosyl-diacetylchitobiosyl-L-asparagine (protein) → D-Mannose + (alpha-D-mannosyl)4-beta-D-mannosyl-diacetylchitobiosyl-L-asparagine (protein) | Golgi apparatus | 3.2.1.113 | (MAN1A1) or (MAN1C1) or (MAN1A2) | 10915796, 9592125
alpha-1,3-mannosyl-glycoprotein 2-beta-N-acetylglucosaminyltransferase | UDP-N-acetyl-alpha-D-glucosamine(2-) + (alpha-D-mannosyl)4-beta-D-mannosyl-diacetylchitobiosyl-L-asparagine (protein) → proton + UDP + (N-acetyl-D-glucosaminyl-(alpha-D-mannosyl)4-beta-D-mannosyl-diacetylchitobiosyl)-L-asparagine (protein) | Golgi apparatus | 2.4.1.101 | MGAT1 | 12621063
mannosyl-oligosaccharide 1,3-1,6-alpha-mannosidase | 2 Water + (N-acetyl-D-glucosaminyl-(alpha-D-mannosyl)4-beta-D-mannosyl-diacetylchitobiosyl)-L-asparagine (protein) → 2 D-Mannose + (N-acetyl-D-glucosaminyl-(alpha-D-mannosyl)2-beta-D-mannosyl-diacetylchitobiosyl)-L-asparagine (protein) | Golgi apparatus | 3.2.1.114 | (MAN2A1) or (MAN2A2) | 8524845
alpha-1,6-mannosyl-glycoprotein 2-beta-N-acetylglucosaminyltransferase | UDP-N-acetyl-alpha-D-glucosamine(2-) + (N-acetyl-D-glucosaminyl-(alpha-D-mannosyl)2-beta-D-mannosyl-diacetylchitobiosyl)-L-asparagine (protein) → proton + UDP + ((N-acetyl-D-glucosaminyl)2-(alpha-D-mannosyl)2-beta-D-mannosyl-diacetylchitobiosyl)-L-asparagine (protein) | Golgi apparatus | 2.4.1.143 | MGAT2 | 12621063
glycoprotein 6-alpha-L-fucosyltransferase | GDP-L-fucose(2-) + ((N-acetyl-D-glucosaminyl)2-(alpha-D-mannosyl)2-beta-D-mannosyl-diacetylchitobiosyl)-L-asparagine (protein) → proton + N4-{N-Acetyl-beta-D-glucosaminyl-(1,2)-alpha-D-mannosyl-(1,3)-[N-acetyl-beta-D-glucosaminyl-(1,2)-alpha-D-mannosyl-(1,6)]-beta-D-mannosyl-(1,4)-N-acetyl-beta-D-glucosaminyl-(1,4)-[alpha-L-fucosyl-(1,6)]-N-acetyl-beta-D-glucosaminyl}asparagine + GDP | Golgi apparatus | 2.4.1.68 | (FUT8) or (FUT8) or (FUT8) or (FUT8) or (FUT8) | 14514715
beta-N-acetylglucosaminylglycopeptide beta-1,4-galactosyltransferase | 2 UDP-D-galactose(2-) + N4-{N-Acetyl-beta-D-glucosaminyl-(1,2)-alpha-D-mannosyl-(1,3)-[N-acetyl-beta-D-glucosaminyl-(1,2)-alpha-D-mannosyl-(1,6)]-beta-D-mannosyl-(1,4)-N-acetyl-beta-D-glucosaminyl-(1,4)-[alpha-L-fucosyl-(1,6)]-N-acetyl-beta-D-glucosaminyl}asparagine → 2 proton + 2 UDP + {[galactosyl-(1,4)-N-Acetyl-glucosaminyl-(1,2)-mannosyl-(1,3)-],[N-acetyl-glucosaminyl-(1,2)-mannosyl-(1,6)-]mannosyl-(1,4)-N-acetyl-glucosaminyl-(1,4)-[fucosyl-(1,6)]-N-acetyl-glucosaminyl}asparagine | Golgi apparatus | 2.4.1.38 | (B4GALT5) or (B4GALT1) or (B4GALT2) or (B4GALT3) or (B4GALT2) | 9597550
beta-galactoside alpha-2,6-sialyltransferase | 2 CMP-N-acetyl-beta-neuraminate(2-) + {[galactosyl-(1,4)-N-Acetyl-glucosaminyl-(1,2)-mannosyl-(1,3)-],[N-acetyl-glucosaminyl-(1,2)-mannosyl-(1,6)-]mannosyl-(1,4)-N-acetyl-glucosaminyl-(1,4)-[fucosyl-(1,6)]-N-acetyl-glucosaminyl}asparagine → 2 proton + 2 CMP + PA6 | Golgi apparatus | 2.4.99.1 | (ST6GAL1) or (ST6GAL1) or (ST6GAL1) | 8027041
alpha-1,3-mannosyl-glycoprotein 4-beta-N-acetylglucosaminyltransferase | UDP-N-acetyl-alpha-D-glucosamine(2-) + ((N-acetyl-D-glucosaminyl)2-(alpha-D-mannosyl)2-beta-D-mannosyl-diacetylchitobiosyl)-L-asparagine (protein) → proton + UDP + ((N-acetyl-D-glucosaminyl)3-(alpha-D-mannosyl)2-beta-D-mannosyl-diacetylchitobiosyl)-L-asparagine (protein) | Golgi apparatus | 2.4.1.145 | (MGAT4A) or (MGAT4B) or (MGAT4B) | 10024668, 10372966
alpha-1,6-mannosyl-glycoprotein 6-beta-N-acetylglucosaminyltransferase | UDP-N-acetyl-alpha-D-glucosamine(2-) + ((N-acetyl-D-glucosaminyl)3-(alpha-D-mannosyl)2-beta-D-mannosyl-diacetylchitobiosyl)-L-asparagine (protein) → proton + UDP + ((N-acetyl-D-glucosaminyl)4-(alpha-D-mannosyl)2-beta-D-mannosyl-diacetylchitobiosyl)-L-asparagine (protein) | Golgi apparatus | 2.4.1.155 | MGAT5 | -
alpha-1,6-mannosyl-glycoprotein 4-beta-N-acetylglucosaminyltransferase | UDP-N-acetyl-alpha-D-glucosamine(2-) + ((N-acetyl-D-glucosaminyl)4-(alpha-D-mannosyl)2-beta-D-mannosyl-diacetylchitobiosyl)-L-asparagine (protein) → proton + UDP + ((N-acetyl-D-glucosaminyl)5-(alpha-D-mannosyl)2-beta-D-mannosyl-diacetylchitobiosyl)-L-asparagine (protein) | Golgi apparatus | 2.4.1.201 | - | -
beta-1,4-mannosyl-glycoprotein 4-beta-N-acetylglucosaminyltransferase | UDP-N-acetyl-alpha-D-glucosamine(2-) + ((N-acetyl-D-glucosaminyl)2-(alpha-D-mannosyl)2-beta-D-mannosyl-diacetylchitobiosyl)-L-asparagine (protein) → proton + UDP + N-Acetyl-beta-D-glucosaminyl-1,2-alpha-D-mannosyl-1,3-(N-acetyl-beta-D-glucosaminyl-1,2-alpha-D-mannosyl-1,6)-(N-acetyl-beta-D-glucosaminyl-1,4)-beta-D-mannosyl-1,4-N-acetyl-beta-D-glucosaminyl-R | Golgi apparatus | 2.4.1.144 | MGAT3 | -
mannosyl-oligosaccharide 1,2-alpha-mannosidase, Golgi apparatus | Water + (alpha-D-mannosyl)7-beta-D-mannosyl-diacetylchitobiosyl-L-asparagine, isoform A (protein) → (alpha-D-mannosyl)6-beta-D-mannosyl-diacetylchitobiosyl-L-asparagine (protein) + D-Mannose | Golgi apparatus | 3.2.1.113 | (MAN1A1) or (MAN1C1) or (MAN1A2) | 10915796, 9592125
mannosyl-oligosaccharide 1,2-alpha-mannosidase, Golgi apparatus | Water + (alpha-D-mannosyl)6-beta-D-mannosyl-diacetylchitobiosyl-L-asparagine (protein) → D-Mannose + (alpha-D-mannosyl)5-beta-D-mannosyl-diacetylchitobiosyl-L-asparagine (protein) | Golgi apparatus | 3.2.1.113 | (MAN1A1) or (MAN1C1) or (MAN1A2) | 10915796, 9592125
mannosyl-oligosaccharide glucosidase, endoplasmic reticulum | Water + (alpha-D-Glucosyl)3-(alpha-D-mannosyl)8-beta-D-mannosyl-diacetylchitobiosyl-L-asparagine (protein) → D-glucose + (alpha-D-Glucosyl)2-(alpha-D-mannosyl)8-beta-D-mannosyl-diacetylchitobiosyl-L-asparagine (protein) | endoplasmic reticulum | 3.2.1.106 | MOGS | -
g2m8masn transport from endoplasmic reticulum to Golgi apparatus | (alpha-D-Glucosyl)2-(alpha-D-mannosyl)8-beta-D-mannosyl-diacetylchitobiosyl-L-asparagine (protein) [endoplasmic reticulum] → (alpha-D-Glucosyl)2-(alpha-D-mannosyl)8-beta-D-mannosyl-diacetylchitobiosyl-L-asparagine (protein) [Golgi apparatus] | several | - | - | -
Endomannosidase (glc2man-producing), Golgi apparatus | Water + (alpha-D-Glucosyl)2-(alpha-D-mannosyl)8-beta-D-mannosyl-diacetylchitobiosyl-L-asparagine (protein) → (alpha-D-mannosyl)7-beta-D-mannosyl-diacetylchitobiosyl-L-asparagine, isoform A (protein) + (2)[glucose-1,3]-mannose oligosaccharide | Golgi apparatus | - | - | 11007802, 12770767
mannosyl-oligosaccharide glucosidase, endoplasmic reticulum | Water + (alpha-D-Glucosyl)2-(alpha-D-mannosyl)8-beta-D-mannosyl-diacetylchitobiosyl-L-asparagine (protein) → D-glucose + (alpha-D-Glucosyl)-(alpha-D-mannosyl)8-beta-D-mannosyl-diacetylchitobiosyl-L-asparagine (protein) | endoplasmic reticulum | - | - | -
g1m8masn transport from endoplasmic reticulum to Golgi apparatus | (alpha-D-Glucosyl)-(alpha-D-mannosyl)8-beta-D-mannosyl-diacetylchitobiosyl-L-asparagine (protein) [endoplasmic reticulum] → (alpha-D-Glucosyl)-(alpha-D-mannosyl)8-beta-D-mannosyl-diacetylchitobiosyl-L-asparagine (protein) [Golgi apparatus] | several | - | - | -
Endomannosidase (glc1man-producing), Golgi apparatus | Water + (alpha-D-Glucosyl)-(alpha-D-mannosyl)8-beta-D-mannosyl-diacetylchitobiosyl-L-asparagine (protein) → glucose-1,3-mannose oligosaccharide + (alpha-D-mannosyl)7-beta-D-mannosyl-diacetylchitobiosyl-L-asparagine, isoform A (protein) | Golgi apparatus | - | - | 11007802, 12770767
mannosidase I, endoplasmic reticulum (g1m7masnB-producing) | Water + (alpha-D-Glucosyl)-(alpha-D-mannosyl)8-beta-D-mannosyl-diacetylchitobiosyl-L-asparagine (protein) → glucosyl-(alpha-D-mannosyl)7-beta-D-mannosyl-diacetylchitobiosyl-L-asparagine, isoform B (protein) + D-Mannose | endoplasmic reticulum | - | MAN1B1 | 10409699, 11935292
g1m7masnC endoplasmic reticulum to Golgi transport | glucosyl-(alpha-D-mannosyl)7-beta-D-mannosyl-diacetylchitobiosyl-L-asparagine, isoform B (protein) [endoplasmic reticulum] → glucosyl-(alpha-D-mannosyl)7-beta-D-mannosyl-diacetylchitobiosyl-L-asparagine, isoform B (protein) [Golgi apparatus] | several | - | - | 11007802
Endomannosidase (m6masnB2-producing), Golgi apparatus | Water + glucosyl-(alpha-D-mannosyl)7-beta-D-mannosyl-diacetylchitobiosyl-L-asparagine, isoform B (protein) → glucose-1,3-mannose oligosaccharide + (alpha-D-mannosyl)6-beta-D-mannosyl-diacetylchitobiosyl-L-asparagine (protein) | Golgi apparatus | - | - | -
mannosyl-oligosaccharide 1,2-alpha-mannosidase, Golgi apparatus | Water + (alpha-D-mannosyl)6-beta-D-mannosyl-diacetylchitobiosyl-L-asparagine (protein) → (alpha-D-mannosyl)5-beta-D-mannosyl-diacetylchitobiosyl-L-asparagine (protein) + D-Mannose | Golgi apparatus | 3.2.1.113 | (MAN1A2) or (MAN1C1) or (MAN1A1) | 10915796, 9592125
mannosyl-oligosaccharide 1,2-alpha-mannosidase, Golgi apparatus | Water + (alpha-D-mannosyl)5-beta-D-mannosyl-diacetylchitobiosyl-L-asparagine (protein) → D-Mannose + (alpha-D-mannosyl)4-beta-D-mannosyl-diacetylchitobiosyl-L-asparagine (protein) | Golgi apparatus | 3.2.1.113 | (MAN1A1) or (MAN1C1) or (MAN1A2) | 10915796, 9592125
mannosyl-oligosaccharide 1,2-alpha-mannosidase, Golgi apparatus | Water + (alpha-D-mannosyl)6-beta-D-mannosyl-diacetylchitobiosyl-L-asparagine (protein) → D-Mannose + (alpha-D-mannosyl)5-beta-D-mannosyl-diacetylchitobiosyl-L-asparagine (protein) | Golgi apparatus | 3.2.1.113 | (MAN1A1) or (MAN1C1) or (MAN1A2) | 10915796, 9592125
mannosyl-oligosaccharide 1,2-alpha-mannosidase, Golgi apparatus | Water + (alpha-D-mannosyl)5-beta-D-mannosyl-diacetylchitobiosyl-L-asparagine (protein) → D-Mannose + (alpha-D-mannosyl)4-beta-D-mannosyl-diacetylchitobiosyl-L-asparagine (protein) | Golgi apparatus | 3.2.1.113 | (MAN1A1) or (MAN1C1) or (MAN1A2) | 10915796, 9592125
mannosidase II, endoplasmic reticulum (g1m6masnB1-producing) | Water + glucosyl-(alpha-D-mannosyl)7-beta-D-mannosyl-diacetylchitobiosyl-L-asparagine, isoform B (protein) → glucosyl-(alpha-D-mannosyl)6-beta-D-mannosyl-diacetylchitobiosyl-L-asparagine (protein) + D-Mannose | endoplasmic reticulum | - | - | 11007802, 11935292
g1m6masnB1 endoplasmic reticulum to Golgi transport | glucosyl-(alpha-D-mannosyl)6-beta-D-mannosyl-diacetylchitobiosyl-L-asparagine (protein) [endoplasmic reticulum] → glucosyl-(alpha-D-mannosyl)6-beta-D-mannosyl-diacetylchitobiosyl-L-asparagine (protein) [Golgi apparatus] | several | - | - | 11007802
Endomannosidase (m5masnB1-producing), Golgi apparatus | Water + glucosyl-(alpha-D-mannosyl)6-beta-D-mannosyl-diacetylchitobiosyl-L-asparagine (protein) → glucose-1,3-mannose oligosaccharide + (alpha-D-mannosyl)5-beta-D-mannosyl-diacetylchitobiosyl-L-asparagine (protein) | Golgi apparatus | - | - | -
mannosidase II, endoplasmic reticulum (g1m7masnC-producing) | Water + (alpha-D-Glucosyl)-(alpha-D-mannosyl)8-beta-D-mannosyl-diacetylchitobiosyl-L-asparagine (protein) → glucosyl-(alpha-D-mannosyl)7-beta-D-mannosyl-diacetylchitobiosyl-L-asparagine, isoform C (protein) + D-Mannose | endoplasmic reticulum | - | - | 11007802, 11935292
g1m7masnC endoplasmic reticulum to Golgi transport | glucosyl-(alpha-D-mannosyl)7-beta-D-mannosyl-diacetylchitobiosyl-L-asparagine, isoform C (protein) [endoplasmic reticulum] → glucosyl-(alpha-D-mannosyl)7-beta-D-mannosyl-diacetylchitobiosyl-L-asparagine, isoform C (protein) [Golgi apparatus] | several | - | - | 11007802
Endomannosidase (m6masnC-producing), Golgi apparatus | Water + glucosyl-(alpha-D-mannosyl)7-beta-D-mannosyl-diacetylchitobiosyl-L-asparagine, isoform C (protein) → glucose-1,3-mannose oligosaccharide + (alpha-D-mannosyl)6-beta-D-mannosyl-diacetylchitobiosyl-L-asparagine (protein) | Golgi apparatus | - | - | 11007802
mannosidase I, endoplasmic reticulum (g1m6masnB1-producing) | Water + glucosyl-(alpha-D-mannosyl)7-beta-D-mannosyl-diacetylchitobiosyl-L-asparagine, isoform C (protein) → glucosyl-(alpha-D-mannosyl)6-beta-D-mannosyl-diacetylchitobiosyl-L-asparagine (protein) + D-Mannose | endoplasmic reticulum | - | MAN1B1 | 10409699, 11007802, 11935292
mannosyl-oligosaccharide glucosidase, endoplasmic reticulum | Water + (alpha-D-Glucosyl)-(alpha-D-mannosyl)8-beta-D-mannosyl-diacetylchitobiosyl-L-asparagine (protein) → D-glucose + (alpha-D-mannosyl)8-beta-D-mannosyl-diacetylchitobiosyl-L-asparagine (protein) | endoplasmic reticulum | - | - | -
m8masn transport from ER to Golgi apparatus | (alpha-D-mannosyl)8-beta-D-mannosyl-diacetylchitobiosyl-L-asparagine (protein) [endoplasmic reticulum] → (alpha-D-mannosyl)8-beta-D-mannosyl-diacetylchitobiosyl-L-asparagine (protein) [Golgi apparatus] | several | - | - | 11007802
mannosyl-oligosaccharide 1,2-alpha-mannosidase, Golgi apparatus | Water + (alpha-D-mannosyl)8-beta-D-mannosyl-diacetylchitobiosyl-L-asparagine (protein) → (alpha-D-mannosyl)7-beta-D-mannosyl-diacetylchitobiosyl-L-asparagine, isoform A (protein) + D-Mannose | Golgi apparatus | 3.2.1.113 | (MAN1A1) or (MAN1C1) or (MAN1A2) | 10915796, 9592125
mannosyl-oligosaccharide 1,2-alpha-mannosidase, Golgi apparatus | Water + (alpha-D-mannosyl)8-beta-D-mannosyl-diacetylchitobiosyl-L-asparagine (protein) → D-Mannose + (alpha-D-mannosyl)7-beta-D-mannosyl-diacetylchitobiosyl-L-asparagine, isoform C (protein) | Golgi apparatus | 3.2.1.113 | (MAN1C1) or (MAN1A2) or (MAN1A1) | 10915796, 9592125
mannosyl-oligosaccharide 1,2-alpha-mannosidase, Golgi apparatus | Water + (alpha-D-mannosyl)7-beta-D-mannosyl-diacetylchitobiosyl-L-asparagine, isoform C (protein) → (alpha-D-mannosyl)6-beta-D-mannosyl-diacetylchitobiosyl-L-asparagine (protein) + D-Mannose | Golgi apparatus | 3.2.1.113 | (MAN1C1) or (MAN1A2) or (MAN1A1) | 10915796, 9592125
mannosyl-oligosaccharide 1,2-alpha-mannosidase, endoplasmic reticulum | Water + (alpha-D-mannosyl)8-beta-D-mannosyl-diacetylchitobiosyl-L-asparagine (protein) → (alpha-D-mannosyl)7-beta-D-mannosyl-diacetylchitobiosyl-L-asparagine, isoform B (protein) + D-Mannose | endoplasmic reticulum | 3.2.1.113 | MAN1B1 | 10409699, 9592125
m7masnB transport from endoplasmic reticulum to Golgi apparatus | (alpha-D-mannosyl)7-beta-D-mannosyl-diacetylchitobiosyl-L-asparagine, isoform B (protein) [endoplasmic reticulum] → (alpha-D-mannosyl)7-beta-D-mannosyl-diacetylchitobiosyl-L-asparagine, isoform B (protein) [Golgi apparatus] | several | - | - | -
mannosyl-oligosaccharide 1,2-alpha-mannosidase, Golgi apparatus | Water + (alpha-D-mannosyl)7-beta-D-mannosyl-diacetylchitobiosyl-L-asparagine, isoform B (protein) → D-Mannose + (alpha-D-mannosyl)6-beta-D-mannosyl-diacetylchitobiosyl-L-asparagine (protein) | Golgi apparatus | 3.2.1.113 | (MAN1C1) or (MAN1A2) or (MAN1A1) | 10915796, 9592125
mannosyl-oligosaccharide 1,2-alpha-mannosidase, Golgi apparatus | Water + (alpha-D-mannosyl)6-beta-D-mannosyl-diacetylchitobiosyl-L-asparagine (protein) → (alpha-D-mannosyl)5-beta-D-mannosyl-diacetylchitobiosyl-L-asparagine (protein) + D-Mannose | Golgi apparatus | 3.2.1.113 | (MAN1C1) or (MAN1A2) or (MAN1A1) | 10915796, 9592125
mannosyl-oligosaccharide 1,2-alpha-mannosidase, Golgi apparatus | Water + (alpha-D-mannosyl)7-beta-D-mannosyl-diacetylchitobiosyl-L-asparagine, isoform B (protein) → (alpha-D-mannosyl)6-beta-D-mannosyl-diacetylchitobiosyl-L-asparagine (protein) + D-Mannose | Golgi apparatus | 3.2.1.113 | (MAN1A1) or (MAN1C1) or (MAN1A2) | 10915796, 9592125
dolichyl-phosphate-mannose-glycolipid alpha-mannosyltransferase (liver) | 0.1 Dolichyl phosphate D-mannose, human liver homolog + 0.1 (alpha-D-Mannosyl)5-beta-D-mannosyl-diacetylchitobiosyldiphosphodolichol, human liver homolog → 0.1 dolichyl phosphate(2-) + proton + 0.1 (alpha-D-Mannosyl)6-beta-D-mannosyl-diacetylchitobiosyldiphosphodolichol, human liver homolog | endoplasmic reticulum | 2.4.1.130 | - | -
dolichyl-phosphate-mannose-glycolipid alpha-mannosyltransferase (liver) | 0.1 Dolichyl phosphate D-mannose, human liver homolog + 0.1 (alpha-D-Mannosyl)6-beta-D-mannosyl-diacetylchitobiosyldiphosphodolichol, human liver homolog → 0.1 dolichyl phosphate(2-) + proton + 0.1 (alpha-D-Mannosyl)7-beta-D-mannosyl-diacetylchitobiosyldiphosphodolichol, human liver homolog | endoplasmic reticulum | 2.4.1.130 | ALG12 | -
dolichyl-phosphate-mannose-glycolipid alpha-mannosyltransferase (liver) | 0.1 Dolichyl phosphate D-mannose, human liver homolog + 0.1 (alpha-D-Mannosyl)7-beta-D-mannosyl-diacetylchitobiosyldiphosphodolichol, human liver homolog → 0.1 dolichyl phosphate(2-) + proton + 0.1 (alpha-D-Mannosyl)8-beta-D-mannosyl-diacetylchitobiosyldiphosphodolichol, human liver homolog | endoplasmic reticulum | 2.4.1.130 | - | -
geranylgeranyltransferase (uterus) | 16.5 Isopentenyl diphosphate + trans,trans,cis-Geranylgeranyl diphosphate → 16.5 Diphosphate + 0.1 Dehydrodolichol diphosphate, human uterine homolog | cytosol | - | - | -
dehydrodolichol diphosphate phosphatase (uterus) | Water + 0.1 Dehydrodolichol diphosphate, human uterine homolog → proton + hydrogenphosphate + 0.1 Dehydrodolichol phosphate, human uterine homolog | cytosol | - | - | 11425794
dehydrodolichol phosphate phosphatase (uterus) | Water + 0.1 Dehydrodolichol phosphate, human uterine homolog → hydrogenphosphate + 0.1 Dehydrodolichol, human uterine homolog | cytosol | - | - | 11425794
dehydrodolichol reductase (uterus) | proton + Nicotinamide adenine dinucleotide phosphate - reduced + 0.1 Dehydrodolichol, human uterine homolog → Nicotinamide adenine dinucleotide phosphate + 0.1 Dolichol, human uterine homolog | cytosol | - | - | 11425794
dolichol diffusion, human (uterus) | 0.1 Dolichol, human uterine homolog [endoplasmic reticulum] ⇌ 0.1 Dolichol, human uterine homolog [cytosol] | several | - | - | -
Dolichol kinase, human (uterus) | CTP + 0.1 Dolichol, human uterine homolog → proton + CDP + 0.1 dolichyl phosphate(2-) | cytosol | 2.7.1.108 | - | -
Dolichyl-phosphate D-mannosyltransferase (uterus) | GDP-alpha-D-mannose(2-) + 0.1 dolichyl phosphate(2-) → GDP + 0.1 Dolichyl phosphate D-mannose, human uterine homolog | cytosol | 2.4.1.83 | (DPM3 and DPM2 and DPM1) or (DPM2 and DPM3 and DPM1) or (DPM2 and DPM3 and DPM1) or (DPM3 and DPM2 and DPM1) | 11420690
dolichol-phosphate mannose flippase (uterus) | 0.1 Dolichyl phosphate D-mannose, human uterine homolog [cytosol] → 0.1 Dolichyl phosphate D-mannose, human uterine homolog [endoplasmic reticulum] | several | - | - | 12137737
dolichyl-phosphate-mannose-glycolipid alpha-mannosyltransferase (uterus) | 0.1 Dolichyl phosphate D-mannose, human uterine homolog + 0.1 (alpha-D-Mannosyl)4-beta-D-mannosyl-diacetylchitobiosyldiphosphodolichol, human uterine homolog → proton + 0.1 dolichyl phosphate(2-) + 0.1 (alpha-D-Mannosyl)5-beta-D-mannosyl-diacetylchitobiosyldiphosphodolichol, human uterine homolog | endoplasmic reticulum | 2.4.1.130 | (ALG3) or (ALG3) or (ALG3) or (ALG3) | -
dolichol phosphate flippase (uterus) | 0.1 dolichyl phosphate(2-) [endoplasmic reticulum] → 0.1 dolichyl phosphate(2-) [cytosol] | several | - | - | 12137737
UDP-GlcNAc:dolichol-phosphate GlcNAc phosphotransferase (uterus) | 0.1 dolichyl phosphate(2-) + UDP-N-acetyl-alpha-D-glucosamine(2-) → UMP + 0.1 N-Acetyl-D-glucosaminyldiphosphodolichol, human uterine homolog | cytosol | 2.7.8.15 | (DPAGT1) or (DPAGT1) | -
UDP-GlcNAc:N-acetyl-D-glucosaminyl diphosphodolichol N-acetyl-D-glucosaminyltransferase (uterus) | UDP-N-acetyl-alpha-D-glucosamine(2-) + 0.1 N-Acetyl-D-glucosaminyldiphosphodolichol, human uterine homolog → proton + UDP + 0.1 N,N'-Diacetylchitobiosyldiphosphodolichol, human uterine homolog | cytosol | 2.4.1.141 | - | -
GDPmannose:chitobiosyldiphosphodolichol beta-D-mannosyltransferase (uterus) | GDP-alpha-D-mannose(2-) + 0.1 N,N'-Diacetylchitobiosyldiphosphodolichol, human uterine homolog → proton + GDP + 0.1 beta-D-Mannosyldiacetylchitobiosyldiphosphodolichol, human uterine homolog | cytosol | 2.4.1.142 | ALG1 | -
Glycolipid 1,3-alpha-D-mannosyltransferase (uterus) | GDP-alpha-D-mannose(2-) + 0.1 beta-D-Mannosyldiacetylchitobiosyldiphosphodolichol, human uterine homolog → proton + GDP + 0.1 alpha-D-mannosyl-beta-D-mannosyl-diacylchitobiosyldiphosphodolichol, human uterine homolog | cytosol | 2.4.1.132 | (ALG2) or (ALG2) | -
Glycolipid 1,6-alpha-D-mannosyltransferase (uterus) | GDP-alpha-D-mannose(2-) + 0.1 alpha-D-mannosyl-beta-D-mannosyl-diacylchitobiosyldiphosphodolichol, human uterine homolog → proton + GDP + 0.1 (alpha-D-mannosyl)2-beta-D-mannosyl-diacetylchitobiosyldiphosphodolichol, human uterine homolog | cytosol | - | - | -
Glycolipid 1,2-alpha-D-mannosyltransferase (uterus) | GDP-alpha-D-mannose(2-) + 0.1 (alpha-D-mannosyl)2-beta-D-mannosyl-diacetylchitobiosyldiphosphodolichol, human uterine homolog → proton + GDP + 0.1 (alpha-D-mannosyl)3-beta-D-mannosyl-diacetylchitodiphosphodolichol, human uterine homolog | cytosol | 2.4.1.131 | - | -
Glycolipid 1,2-alpha-D-mannosyltransferase (uterus) | GDP-alpha-D-mannose(2-) + 0.1 (alpha-D-mannosyl)3-beta-D-mannosyl-diacetylchitodiphosphodolichol, human uterine homolog → proton + GDP + 0.1 (alpha-D-Mannosyl)4-beta-D-mannosyl-diacetylchitobiosyldiphosphodolichol, human uterine homolog | cytosol | 2.4.1.131 | - | -
m4mpdol flippase | (alpha-D-Mannosyl)4-beta-D-mannosyl-diacetylchitobiosyldiphosphodolichol, human uterine homolog [cytosol] → (alpha-D-Mannosyl)4-beta-D-mannosyl-diacetylchitobiosyldiphosphodolichol, human uterine homolog [endoplasmic reticulum] | several | - | - | -
UDPglucose:dolichyl-phosphate beta-D-glucosyltransferase (uterus) | 0.1 dolichyl phosphate(2-) + UDPglucose → UDP + 0.1 Dolichyl beta-D-glucosyl phosphate, human uterine homolog | cytosol | 2.4.1.117 | ALG5 | 10359825, 8280060
Dolichyl beta-D-glucosyl phosphate flippase (uterus) | 0.1 Dolichyl beta-D-glucosyl phosphate, human uterine homolog [cytosol] → 0.1 Dolichyl beta-D-glucosyl phosphate, human uterine homolog [endoplasmic reticulum] | several | - | - | 12137737
Dolichyl-beta-D-glucosyl-phosphate dolichylphosphohydrolase (uterus) | Water + 0.1 Dolichyl beta-D-glucosyl phosphate, human uterine homolog → proton + 0.1 dolichyl phosphate(2-) + D-glucose | endoplasmic reticulum | 3.1.4.48 | - | 12137737
Dolichol-phosphate phosphohydrolase, human (uterus) | Water + 0.1 dolichyl phosphate(2-) → hydrogenphosphate + 0.1 Dolichol, human uterine homolog | endoplasmic reticulum | 3.1.3.51 | - | 11425794
dolichyl-phosphate-glucose-glycolipid alpha-glucosyltransferase (uterus) | 0.1 Dolichyl beta-D-glucosyl phosphate, human uterine homolog + 0.1 (alpha-D-Mannosyl)8-beta-D-mannosyl-diacetylchitobiosyldiphosphodolichol, human uterine homolog → proton + 0.1 dolichyl phosphate(2-) + 0.1 alpha-D-Glucosyl-(alpha-D-mannosyl)8-beta-D-mannosyl-diacetylchitobiosyldiphosphodolichol, human uterine homolog | endoplasmic reticulum | - | ALG6 | 10359825
dolichyl-phosphate-glucose-glycolipid alpha-glucosyltransferase (uterus) | 0.1 Dolichyl beta-D-glucosyl phosphate, human uterine homolog + 0.1 alpha-D-Glucosyl-(alpha-D-mannosyl)8-beta-D-mannosyl-diacetylchitobiosyldiphosphodolichol, human uterine homolog → proton + 0.1 dolichyl phosphate(2-) + 0.1 (alpha-D-Glucosyl)2-(alpha-D-mannosyl)8-beta-D-mannosyl-diacetylchitobiosyldiphosphodolichol, human uterine homolog | endoplasmic reticulum | - | (ALG8) or (ALG8) or (ALG8) | -
dolichyl-phosphate-glucose-glycolipid alpha-glucosyltransferase (uterus) | 0.1 Dolichyl beta-D-glucosyl phosphate, human uterine homolog + 0.1 (alpha-D-Glucosyl)2-(alpha-D-mannosyl)8-beta-D-mannosyl-diacetylchitobiosyldiphosphodolichol, human uterine homolog → proton + 0.1 dolichyl phosphate(2-) + 0.1 (alpha-D-Glucosyl)3-(alpha-D-mannosyl)8-beta-D-mannosyl-diacetylchitobiosyldiphosphodolichol, human uterine homolog | endoplasmic reticulum | - | ALG10 | -
Dolichyl-diphosphooligosaccharide:protein-L-asparagine oligopolysaccharidotransferase (uterus) | protein-linked asparagine residue (N-glycosylation site) + 0.1 (alpha-D-Glucosyl)3-(alpha-D-mannosyl)8-beta-D-mannosyl-diacetylchitobiosyldiphosphodolichol, human uterine homolog → proton + (alpha-D-Glucosyl)3-(alpha-D-mannosyl)8-beta-D-mannosyl-diacetylchitobiosyl-L-asparagine (protein) + 0.1 Dolichol diphosphate, human uterine homolog | endoplasmic reticulum | 2.4.1.119 | RPN2 and DDOST and RPN1 and DAD1 | 8413235, 9367678
Dolichyl-diphosphate phosphohydrolase, human (uterus) | Water + 0.1 Dolichol diphosphate, human uterine homolog → proton + 0.1 dolichyl phosphate(2-) + hydrogenphosphate | endoplasmic reticulum | 3.6.1.43 | DOLPP1 | 12137737
dolichyl-phosphate-mannose-glycolipid alpha-mannosyltransferase (uterus) | 0.1 Dolichyl phosphate D-mannose, human uterine homolog + 0.1 (alpha-D-Mannosyl)5-beta-D-mannosyl-diacetylchitobiosyldiphosphodolichol, human uterine homolog → proton + 0.1 dolichyl phosphate(2-) + 0.1 (alpha-D-Mannosyl)6-beta-D-mannosyl-diacetylchitobiosyldiphosphodolichol, human uterine homolog | endoplasmic reticulum | 2.4.1.130 | - | -
dolichyl-phosphate-mannose-glycolipid alpha-mannosyltransferase (uterus) | 0.1 Dolichyl phosphate D-mannose, human uterine homolog + 0.1 (alpha-D-Mannosyl)6-beta-D-mannosyl-diacetylchitobiosyldiphosphodolichol, human uterine homolog → proton + 0.1 dolichyl phosphate(2-) + 0.1 (alpha-D-Mannosyl)7-beta-D-mannosyl-diacetylchitobiosyldiphosphodolichol, human uterine homolog | endoplasmic reticulum | 2.4.1.130 | ALG12 | -
dolichyl-phosphate-mannose-glycolipid alpha-mannosyltransferase (uterus) | 0.1 Dolichyl phosphate D-mannose, human uterine homolog + 0.1 (alpha-D-Mannosyl)7-beta-D-mannosyl-diacetylchitobiosyldiphosphodolichol, human uterine homolog → proton + 0.1 dolichyl phosphate(2-) + 0.1 (alpha-D-Mannosyl)8-beta-D-mannosyl-diacetylchitobiosyldiphosphodolichol, human uterine homolog | endoplasmic reticulum | 2.4.1.130 | - | -

Subsystem: N-glycan synthesis